Carbon fixation pathways in prokaryotes in Lactobacillus plantarum (strain ATCC BAA-793 / NCIMB 8826 / WCFS1)
Subsystem of Path2Models BMID000000141951, a genome-scale metabolic model of Lactobacillus plantarum (strain ATCC BAA-793 / NCIMB 8826 / WCFS1). It holds 14 reactions and 34 genes.
The model assigns no subsystems; reactions are grouped by the KEGG pathway of their KEGG reaction, so a group may be only a fragment of its pathway. Arrows are two-way because the pipeline did not curate directions.

1. acetyl-CoA:phosphate acetyltransferase, EC 2.3.1.8
   CoA + acetyl phosphate(2-) ⇌ acetyl-CoA(4-) + phosphate  (intracellular)
   Genes: lp_0807

2. Acetyl-CoA:carbon-dioxide ligase (ADP-forming), EC 6.4.1.2
   H(+) + malonyl-CoA(5-) + ADP + phosphate ⇌ acetyl-CoA(4-) + ATP + bicarbonate  (intracellular)
   Genes: lp_0362 or lp_0589 or lp_0590 or lp_0591 or lp_0592 or lp_1676 or lp_1678 or lp_1679 or lp_1680

3. Pyruvate:carbon-dioxide ligase (ADP-forming), EC 6.4.1.1
   pyruvate + ATP + bicarbonate ⇌ H(+) + oxaloacetate + ADP + phosphate  (intracellular)
   Genes: lp_2136

4. phosphate:oxaloacetate carboxy-lyase (adding phosphate;phosphoenolpyruvate-forming), EC 4.1.1.31
   H(+) + oxaloacetate + phosphate ⇌ CO(2) + H2O + phosphoenolpyruvate  (intracellular)
   Genes: lp_3418

5. pyruvate:ferredoxin 2-oxidoreductase (CoA-acetylating), EC 1.2.7.-, 1.2.7.1
   H(+) + CO(2) + reduced ferredoxin + acetyl-CoA(4-) ⇌ CoA + oxidized ferredoxin + pyruvate  (intracellular)
   Genes: lp_2151 or lp_2152 or lp_2153 or lp_2154 or lp_2598 or lp_3313

6. 2-oxoglutarate:ferredoxin oxidoreductase (decarboxylating), EC 1.2.7.3
   2 H(+) + CO(2) + 2 reduced ferredoxin + succinyl-CoA(5-) ⇌ CoA + 2 oxidized ferredoxin + 2-oxoglutarate  (intracellular)
   Genes: lp_2151

7. ATP:pyruvate,water phosphotransferase, EC 2.7.9.2
   H2O + pyruvate + ATP ⇌ 2 H(+) + AMP + phosphoenolpyruvate + phosphate  (intracellular)
   Genes: lp_1912 or lp_1897

8. acetyl-CoA:oxaloacetate C-acetyltransferase [(pro-S)-carboxymethyl-forming, ADP-phosphorylating], EC 2.3.3.8, 4.1.3.6
   CoA + citrate + ATP ⇌ acetyl-CoA(4-) + oxaloacetate + ADP + phosphate  (intracellular)
   Genes: lp_1107 or lp_1108 or lp_1109

9. ATP:acetate phosphotransferase, EC 2.7.2.1, 2.7.2.15
   acetyl phosphate(2-) + ADP ⇌ acetate + ATP  (intracellular)
   Genes: lp_0210 or lp_0310 or lp_2242

10. Succinate:(acceptor) oxidoreductase, EC 1.3.5.1, 1.3.99.1
   H(+) + succinate(2-) + FAD ⇌ H(+) + FADH2 + fumarate(2-)  (intracellular)
   Genes: lp_1113 or lp_1425 or lp_3491

11. (S)-malate hydro-lyase (fumarate-forming), EC 4.2.1.2
   H2O + fumarate(2-) ⇌ (S)-malate  (intracellular)
   Genes: lp_1112

12. 5,10-methylenetetrahydrofolate:NADP+ oxidoreductase, EC 1.5.1.5
   (6R)-5,10-methylenetetrahydrofolate + NADP(+) ⇌ (6R)-5,10-methenyltetrahydrofolate + NADPH  (intracellular)
   Genes: lp_1599

13. 5,10-Methenyltetrahydrofolate 5-hydrolase (decyclizing), EC 3.5.4.9, 6.3.4.3
   H2O + (6R)-5,10-methenyltetrahydrofolate ⇌ H(+) + 10-formyltetrahydrofolate(2-)  (intracellular)
   Genes: lp_1599

14. Formate:tetrahydrofolate ligase (ADP-forming), EC 3.5.4.9, 6.3.4.3
   ATP + formate + (6S)-5,6,7,8-tetrahydrofolate ⇌ 10-formyltetrahydrofolate(2-) + ADP + phosphate  (intracellular)
   Genes: lp_1779 or lp_2720 or lp_2721